DNA replication - Cycloclasticus sp. PY97N
KEGG pathway cyy03030
Organism: Cycloclasticus sp. PY97N (Prokaryotes > Bacteria > other Gammaproteobacteria > Cycloclasticus)
Derived from the reference map by orthology, which does not show that the pathway is active here.
Only part of this genome's gene assignments is listed here.
Class: Genetic Information Processing > Replication and repair

Genes
  ligA (CPC19_09290): DNA ligase (NAD+) [K01972; EC 6.5.1.2]
  CPC19_00485: DNA polymerase I [K02335; EC 2.7.7.7]
  CPC19_04545: DNA polymerase III subunit delta [K02340; EC 2.7.7.7]
